A KEGG organism pathway
Organism: Brevundimonas sp. MF30-B (Prokaryotes > Bacteria > Alphaproteobacteria > Brevundimonas)
Projected from a reference pathway through KEGG orthologs, so not all of it need apply to this organism.
Only part of this genome's gene assignments is listed here.

Reactions:
* L-Tryptophan => L-Formylkynurenine. L-Tryptophan + Oxygen <=> L-Formylkynurenine (R00678, EC 1.13.11.11). Catalysed by tryptophan 2,3-dioxygenase: E4M01_02475.
* L-Formylkynurenine => L-Kynurenine. L-Formylkynurenine + H2O <=> Formate + L-Kynurenine (R01959, EC 3.5.1.9). Catalysed by arylformamidase: E4M01_04570.
* 3-Hydroxyanthranilate => Cinnavalininate. 2 3-Hydroxyanthranilate + 4 Oxygen <=> Cinnavalininate + 2 Superoxide + 2 Hydrogen peroxide + 2 H+ (R02670, EC 1.11.1.21, 1.11.1.6). Catalysed by catalase: E4M01_13135; catalase-peroxidase: katG (E4M01_06240).
* (Indol-3-yl)acetamide => Indole-3-acetate. (Indol-3-yl)acetamide + H2O <=> Indole-3-acetate + Ammonia (R03096, EC 3.5.1.4). Catalysed by amidase: E4M01_11445.
* Formylanthranilate => Anthranilate. Formylanthranilate + H2O <=> Formate + Anthranilate (R00988, EC 3.5.1.9). Catalysed by arylformamidase: E4M01_04570.
* 2-Oxoadipate => Glutaryl-CoA. 2-Oxoadipate + CoA + NAD+ <=> Glutaryl-CoA + CO2 + NADH + H+ (R01933, EC 1.2.1.-). Catalysed by dihydrolipoyl dehydrogenase: lpdA (E4M01_00020), lpdA (E4M01_00615), lpdA (E4M01_09120); 2-oxoglutarate dehydrogenase E2 component (dihydrolipoamide succinyltransferase): odhB (E4M01_04305).
* Glutaryl-CoA => Crotonoyl-CoA. Glutaryl-CoA + Electron-transferring flavoprotein <=> Crotonoyl-CoA + Reduced electron-transferring flavoprotein + CO2 (R02488, EC 1.3.8.6). Catalysed by glutaryl-CoA dehydrogenase: E4M01_04735.
* Crotonoyl-CoA => (S)-3-Hydroxybutanoyl-CoA. (S)-3-Hydroxybutanoyl-CoA <=> Crotonoyl-CoA + H2O (R03026, EC 4.2.1.17). Catalysed by 3-hydroxyacyl-CoA dehydrogenase / enoyl-CoA hydratase / 3-hydroxybutyryl-CoA epimerase: E4M01_00560.
* (S)-3-Hydroxybutanoyl-CoA => Acetoacetyl-CoA. (S)-3-Hydroxybutanoyl-CoA + NAD+ <=> Acetoacetyl-CoA + NADH + H+ (R01975, EC 1.1.1.35). Catalysed by 3-hydroxyacyl-CoA dehydrogenase / enoyl-CoA hydratase / 3-hydroxybutyryl-CoA epimerase: E4M01_00560.
* Acetoacetyl-CoA => Acetyl-CoA. 2 Acetyl-CoA <=> CoA + Acetoacetyl-CoA (R00238, EC 2.3.1.9). Catalysed by acetyl-CoA C-acetyltransferase: E4M01_00565, E4M01_01440, E4M01_11110, E4M01_14160.
* 5-Hydroxy-N-formylkynurenine => 5-Hydroxykynurenine. 5-Hydroxy-N-formylkynurenine + H2O <=> 5-Hydroxykynurenine + Formate (R04911, EC 3.5.1.9). Catalysed by arylformamidase: E4M01_04570.

Name of this pathway: Tryptophan metabolism - Brevundimonas sp. MF30-B
KEGG pathway brf00380
Class: Metabolism > Amino acid metabolism
